Pathway: Thiamine metabolism - Bacteroides fragilis BOB25
KEGG pathway bfb00730
Organism: Bacteroides fragilis BOB25 (Prokaryotes > Bacteria > Bacteroidota > Bacteroides)
Projected from a reference pathway through KEGG orthologs, so not all of it need apply to this organism.
Class: Metabolism > Metabolism of cofactors and vitamins

Thiamine biosynthesis, prokaryotes, AIR (+ DXP/tyrosine) => TMP/TPP (module M00127, partly present):
(1) Sulfur-carrier protein => Adenylyl-[sulfur-carrier protein]. Reaction R07459. No gene is listed for this step.
(2) Adenylyl-[sulfur-carrier protein] => Thiocarboxy-[sulfur-carrier protein]. Reaction R07461. No gene is listed for this step.
(3) New starting compound: L-Tyrosine => Iminoglycine. L-Tyrosine + S-Adenosyl-L-methionine + Reduced acceptor <=> Iminoglycine + 4-Cresol + 5'-Deoxyadenosine + L-Methionine + Acceptor (R10246, EC 4.1.99.19). Catalysed by 2-iminoacetate synthase: thiH (VU15_11030), thiH (VU15_17410).
(4) 1-Deoxy-D-xylulose 5-phosphate + Iminoglycine + Thiocarboxy-[sulfur-carrier protein] => 2-[(2R,5Z)-2-Carboxy-4-methylthiazol-5(2H)-ylidene]ethyl phosphate. 1-Deoxy-D-xylulose 5-phosphate + Iminoglycine + Thiocarboxy-[sulfur-carrier protein] <=> 2-[(2R,5Z)-2-Carboxy-4-methylthiazol-5(2H)-ylidene]ethyl phosphate + Sulfur-carrier protein + 2 H2O (R10247, EC 2.8.1.10). Catalysed by thiazole synthase: VU15_11015.
(5) 2-[(2R,5Z)-2-Carboxy-4-methylthiazol-5(2H)-ylidene]ethyl phosphate => 2-(2-Carboxy-4-methylthiazol-5-yl)ethyl phosphate. Reaction R09977. No gene is listed for this step.
(6) New starting compound: Aminoimidazole ribotide => 4-Amino-2-methyl-5-(phosphooxymethyl)pyrimidine. Reaction R03472. No gene is listed for this step.
(7) 4-Amino-2-methyl-5-(phosphooxymethyl)pyrimidine => 4-Amino-5-hydroxymethyl-2-methylpyrimidine diphosphate. ATP + 4-Amino-2-methyl-5-(phosphooxymethyl)pyrimidine <=> ADP + 4-Amino-5-hydroxymethyl-2-methylpyrimidine diphosphate (R04509, EC 2.7.4.7). Catalysed by hydroxymethylpyrimidine/phosphomethylpyrimidine kinase: VU15_09800.
(8) 4-Amino-5-hydroxymethyl-2-methylpyrimidine diphosphate + 2-(2-Carboxy-4-methylthiazol-5-yl)ethyl phosphate => Thiamin monophosphate. 4-Amino-5-hydroxymethyl-2-methylpyrimidine diphosphate + 2-(2-Carboxy-4-methylthiazol-5-yl)ethyl phosphate <=> Thiamin monophosphate + Diphosphate + CO2 (R10712, EC 2.5.1.3). Catalysed by thiamine-phosphate pyrophosphorylase: VU15_11010, VU15_11040.
(9) Thiamin monophosphate => Thiamin diphosphate. ATP + Thiamin monophosphate <=> ADP + Thiamin diphosphate (R00617, EC 2.7.4.16). Catalysed by thiamine-monophosphate kinase: VU15_15460.

Thiamine salvage pathway, HMP/HET => TMP (module M00899, partly present):
(1) 5-(2-Hydroxyethyl)-4-methylthiazole => 4-Methyl-5-(2-phosphooxyethyl)thiazole. Reaction R04448. No gene is listed for this step.
(2) New starting compound: 4-Amino-5-hydroxymethyl-2-methylpyrimidine => 4-Amino-2-methyl-5-(phosphooxymethyl)pyrimidine. ATP + 4-Amino-5-hydroxymethyl-2-methylpyrimidine <=> ADP + 4-Amino-2-methyl-5-(phosphooxymethyl)pyrimidine (R03471, EC 2.7.1.49). Catalysed by hydroxymethylpyrimidine/phosphomethylpyrimidine kinase: VU15_09800.
(3) 4-Amino-2-methyl-5-(phosphooxymethyl)pyrimidine => 4-Amino-5-hydroxymethyl-2-methylpyrimidine diphosphate. Reaction R04509 (VU15_09800), as in step 7 of module M00127.
(4) 4-Amino-5-hydroxymethyl-2-methylpyrimidine diphosphate + 4-Methyl-5-(2-phosphooxyethyl)thiazole => Thiamin monophosphate. 4-Amino-5-hydroxymethyl-2-methylpyrimidine diphosphate + 4-Methyl-5-(2-phosphooxyethyl)thiazole <=> Diphosphate + Thiamin monophosphate (R03223, EC 2.5.1.3). Catalysed by thiamine-phosphate pyrophosphorylase: VU15_11010, VU15_11040.

Further reactions:
* Thiamin monophosphate => Thiamine. Thiamin monophosphate + H2O <=> Thiamine + Orthophosphate (R02135, EC 3.1.3.1, 3.1.3.100). Catalysed by alkaline phosphatase: VU15_01640, VU15_07475; ribosome biogenesis GTPase / thiamine phosphate phosphatase: VU15_02745.
* Thiamine => Thiamin diphosphate. ATP + Thiamine <=> AMP + Thiamin diphosphate (R00619, EC 2.7.6.2). Catalysed by thiamine pyrophosphokinase: VU15_02235.
* Thiamin diphosphate => Thiamin monophosphate. Thiamin diphosphate + H2O <=> Thiamin monophosphate + Orthophosphate (R00615, EC 3.6.1.-). Catalysed by ribosome biogenesis GTPase / thiamine phosphate phosphatase: VU15_02745.
* Thiamin diphosphate => Thiamin triphosphate. Thiamin diphosphate + ADP <=> Thiamin triphosphate + AMP (R11319, EC 2.7.4.3). Catalysed by adenylate kinase: VU15_04835.
* D-Glyceraldehyde 3-phosphate + Pyruvate => 1-Deoxy-D-xylulose 5-phosphate. Pyruvate + D-Glyceraldehyde 3-phosphate <=> 1-Deoxy-D-xylulose 5-phosphate + CO2 (R05636, EC 2.2.1.7). Catalysed by 1-deoxy-D-xylulose-5-phosphate synthase: VU15_03700, VU15_19870.
